Pathway: Biosynthesis of secondary metabolites - Staphylococcus debuckii (part 2 of 2)
KEGG pathway sdb01110
Organism: Staphylococcus debuckii (Prokaryotes > Bacteria > Bacilli > Staphylococcus)
Projected from a reference pathway through KEGG orthologs, so not all of it need apply to this organism.

## Further reactions
* Acetyl-CoA <=> Malonyl-CoA. ATP + Acetyl-CoA + HCO3- <=> ADP + Orthophosphate + Malonyl-CoA (R00742, EC 6.4.1.2). Catalysed by acetyl-CoA carboxylase, biotin carboxylase subunit: CNQ82_03300, accC (CNQ82_07585); acetyl-CoA carboxylase carboxyl transferase subunit alpha: CNQ82_08330; acetyl-CoA carboxylase carboxyl transferase subunit beta: CNQ82_08335; acetyl-CoA carboxylase biotin carboxyl carrier protein: accB (CNQ82_03295), accB (CNQ82_07590).
* Acetaldehyde <=> Acetate. Acetaldehyde + NAD+ + H2O <=> Acetate + NADH + H+ (R00710, EC 1.2.1.3). Catalysed by aldehyde dehydrogenase (NAD+): CNQ82_03035, CNQ82_10045.
* Acetate <=> Acetyl-CoA. ATP + Acetate + CoA <=> AMP + Diphosphate + Acetyl-CoA (R00235, EC 6.2.1.1). Catalysed by acetyl-CoA synthetase: CNQ82_02015, acsA (CNQ82_08490).
* Propanoyl-CoA + Acetyl-CoA <=> 2-Methylacetoacetyl-CoA. Propanoyl-CoA + Acetyl-CoA <=> CoA + 2-Methylacetoacetyl-CoA (R00927, EC 2.3.1.16). Catalysed by acetyl-CoA acyltransferase: CNQ82_01345.
* cis-beta-D-Glucosyl-2-hydroxycinnamate <=> cis-2-Hydroxycinnamate. cis-beta-D-Glucosyl-2-hydroxycinnamate + H2O <=> cis-2-Hydroxycinnamate + D-Glucose (R04998, EC 3.2.1.21). Catalysed by beta-glucosidase: CNQ82_01650.
* Malonyl-CoA <=> Dodecanoyl-[acyl-carrier protein]. Malonyl-CoA + Acetyl-CoA <=> Dodecanoyl-[acyl-carrier protein] (R11671). Catalysed by 3-oxoacyl-[acyl-carrier protein] reductase: fabG (CNQ82_01260), CNQ82_01870, CNQ82_01925, fabG (CNQ82_06135), CNQ82_06435; enoyl-[acyl-carrier protein] reductase I: fabI (CNQ82_04805); [acyl-carrier-protein] S-malonyltransferase: fabD.
* Oxaloacetate <=> Phosphoenolpyruvate. ATP + Oxaloacetate <=> ADP + Phosphoenolpyruvate + CO2 (R00341, EC 4.1.1.49). Catalysed by phosphoenolpyruvate carboxykinase (ATP): pckA (CNQ82_08735).
* Phosphoenolpyruvate + Glycerone <=> Pyruvate + Glycerone phosphate (R01012, EC 2.7.1.121). Catalysed by phosphoenolpyruvate---glycerone phosphotransferase subunit DhaK: dhaK (CNQ82_02970).
* sn-Glycerol 1-phosphate <=> Heptaprenylglyceryl phosphate. sn-Glycerol 1-phosphate + all-trans-Heptaprenyl diphosphate <=> Heptaprenylglyceryl phosphate + Diphosphate (R12699, EC 2.5.1.-). Catalysed by heptaprenylglyceryl phosphate synthase: CNQ82_09370.
* Heptaprenylglycerol <=> Diacetylheptaprenylglycerol. Heptaprenylglycerol + 2 Acetyl-CoA <=> Diacetylheptaprenylglycerol + 2 CoA (R12701, EC 2.3.1.-). Catalysed by heptaprenylglycerol acetyltransferase: CNQ82_03740.
* Pyruvate <=> Phosphoenolpyruvate. ATP + Pyruvate <=> ADP + Phosphoenolpyruvate (R00200, EC 2.7.1.40). Catalysed by pyruvate kinase: pyk (CNQ82_08320).
* Pyruvate <=> Acetyl-CoA. Pyruvate + CoA + NAD+ <=> Acetyl-CoA + CO2 + NADH + H+ (R00209, EC 1.2.1.104). Catalysed by pyruvate dehydrogenase E1 component subunit alpha: pdhA (CNQ82_05320); pyruvate dehydrogenase E1 component subunit beta: CNQ82_05325; dihydrolipoyl dehydrogenase: lpdA; pyruvate dehydrogenase E2 component (dihydrolipoyllysine-residue acetyltransferase): CNQ82_02170, CNQ82_05330.
* Pyruvate <=> Acetyl-CoA. 2 Reduced ferredoxin + Acetyl-CoA + CO2 + 2 H+ <=> 2 Oxidized ferredoxin + Pyruvate + CoA (R01196, EC 1.2.7.11). Catalysed by 2-oxoglutarate/2-oxoacid ferredoxin oxidoreductase subunit alpha: CNQ82_06520; 2-oxoglutarate/2-oxoacid ferredoxin oxidoreductase subunit beta: CNQ82_06525.
* 3,4-Dihydroxy-L-phenylalanine <=> Dopamine. 3,4-Dihydroxy-L-phenylalanine <=> Dopamine + CO2 (R02080, EC 4.1.1.28). Catalysed by aromatic-L-amino-acid/L-tryptophan decarboxylase: CNQ82_01155.
* L-Tyrosine <=> 3-(4-Hydroxyphenyl)pyruvate. L-Tyrosine + 2-Oxoglutarate <=> 3-(4-Hydroxyphenyl)pyruvate + L-Glutamate (R00734, EC 2.6.1.9). Catalysed by histidinol-phosphate aminotransferase: hisC, CNQ82_04900.
* L-Tyrosine <=> Tyramine. L-Tyrosine <=> Tyramine + CO2 (R00736, EC 4.1.1.28). Catalysed by aromatic-L-amino-acid/L-tryptophan decarboxylase: CNQ82_01155.
* Dimethylallyl diphosphate <=> tRNA containing 6-isopentenyladenosine. Dimethylallyl diphosphate + tRNA adenine <=> Diphosphate + tRNA containing 6-isopentenyladenosine (R01122, EC 2.5.1.75). Catalysed by tRNA dimethylallyltransferase: miaA (CNQ82_06600).
* (S)-2-Acetolactate <=> (R)-Acetoin. (S)-2-Acetolactate <=> (R)-Acetoin + CO2 (R02948, EC 4.1.1.5). Catalysed by acetolactate decarboxylase: budA (CNQ82_11780).
* Diacetyl <=> (S)-Acetoin. Diacetyl + NADH + H+ <=> (S)-Acetoin + NAD+ (R09078, EC 1.1.1.304). Catalysed by meso-butanediol dehydrogenase / (S,S)-butanediol dehydrogenase / diacetyl reductase: CNQ82_00725.
* 2-Oxoglutarate <=> Succinyl-CoA. 2 Reduced ferredoxin + Succinyl-CoA + CO2 + 2 H+ <=> 2 Oxidized ferredoxin + 2-Oxoglutarate + CoA (R01197, EC 1.2.7.11, 1.2.7.3). Catalysed by 2-oxoglutarate/2-oxoacid ferredoxin oxidoreductase subunit alpha: CNQ82_06520; 2-oxoglutarate/2-oxoacid ferredoxin oxidoreductase subunit beta: CNQ82_06525.
* 2-Oxoglutarate <=> Succinyl-CoA. 2-Oxoglutarate + CoA + NAD+ <=> Succinyl-CoA + CO2 + NADH + H+ (R08549, EC 1.2.1.105). Catalysed by 2-oxoglutarate dehydrogenase E1 component: CNQ82_07120; dihydrolipoyl dehydrogenase: lpdA; 2-oxoglutarate dehydrogenase E2 component (dihydrolipoamide succinyltransferase): sucB (CNQ82_07115).
* L-Glutamate <=> 2-Oxoglutarate. 2 L-Glutamate + NADP+ <=> L-Glutamine + 2-Oxoglutarate + NADPH + H+ (R00114, EC 1.4.1.13). Catalysed by glutamate synthase (NADPH) large chain: CNQ82_00570; glutamate synthase (NADPH) small chain: CNQ82_00565.
* Uroporphyrinogen I <=> Coproporphyrinogen I. Uroporphyrinogen I <=> Coproporphyrinogen I + 4 CO2 (R04972, EC 4.1.1.37). Catalysed by uroporphyrinogen decarboxylase: hemE.
* Heme <=> Heme O. Heme + H2O + trans,trans-Farnesyl diphosphate <=> Heme O + Diphosphate (R07411, EC 2.5.1.141). Catalysed by heme o synthase: CNQ82_05440.
* Heme O <=> Heme A. Heme O + H2O + 2 Acceptor <=> Heme A + 2 Reduced acceptor (R07412, EC 1.17.99.9). Catalysed by heme a synthase: CNQ82_05435.
* Heme <=> 5-Oxo-delta-bilirubin. Heme + 5 Reduced acceptor + 4 Oxygen <=> 5-Oxo-delta-bilirubin + Fe2+ + Formaldehyde + 5 Acceptor + 4 H2O (R10468, EC 1.14.99.48). Catalysed by heme oxygenase (staphylobilin-producing): CNQ82_10340.
* 3-Phospho-D-glycerate <=> 3-Phospho-D-glyceroyl phosphate. ATP + 3-Phospho-D-glycerate <=> ADP + 3-Phospho-D-glyceroyl phosphate (R01512, EC 2.7.2.3). Catalysed by phosphoglycerate kinase: CNQ82_03820.
* 3-Phospho-D-glycerate <=> 3-Phosphonooxypyruvate. 3-Phospho-D-glycerate + NAD+ <=> 3-Phosphonooxypyruvate + NADH + H+ (R01513, EC 1.1.1.95). Catalysed by D-3-phosphoglycerate dehydrogenase / 2-oxoglutarate reductase: CNQ82_08450.
* L-Serine <=> Pyruvate. L-Serine <=> Pyruvate + Ammonia (R00220, EC 4.3.1.17, 4.3.1.19). Catalysed by L-serine dehydratase: sdaAB (CNQ82_06105), sdaAA (CNQ82_06110), sdaAA (CNQ82_11865), sdaAB (CNQ82_11870); threonine dehydratase: ilvA (CNQ82_09730).
* L-Cystathionine <=> L-Cysteine. L-Cystathionine + H2O <=> L-Cysteine + Ammonia + 2-Oxobutanoate (R01001, EC 4.4.1.1). Catalysed by cystathionine gamma-lyase / homocysteine desulfhydrase: CNQ82_00630.
* L-Cystathionine <=> L-Homocysteine. L-Cystathionine + H2O <=> L-Homocysteine + Ammonia + Pyruvate (R01286, EC 4.4.1.13). Catalysed by cysteine-S-conjugate beta-lyase: CNQ82_00950.
* L-Homocysteine <=> L-Methionine. 5-Methyltetrahydrofolate + L-Homocysteine <=> Tetrahydrofolate + L-Methionine (R00946, EC 2.1.1.13). Catalysed by methionine synthase / methylenetetrahydrofolate reductase (NADH): CNQ82_00955.
* 2-(2'-Methylthio)ethylmalic acid <=> 3-(2'-Methylthio)ethylmalic acid (R08620, EC 4.2.1.170). Catalysed by 3-isopropylmalate/(R)-2-methylmalate dehydratase large subunit: leuC.
* 2-Oxo-5-methylthiopentanoic acid <=> Homomethionine. 2-Oxo-5-methylthiopentanoic acid + L-Amino acid <=> Homomethionine + 2-Oxo acid (R08622, EC 2.6.1.-). Catalysed by branched-chain amino acid aminotransferase: CNQ82_12905.
* L-Homocysteine <=> L-Methionine. 5-Methyltetrahydropteroyltri-L-glutamate + L-Homocysteine <=> Tetrahydropteroyltri-L-glutamate + L-Methionine (R04405, EC 2.1.1.14). Catalysed by 5-methyltetrahydropteroyltriglutamate--homocysteine methyltransferase: metE (CNQ82_00960).
* D-Glycerate <=> 2-Phospho-D-glycerate. D-Glycerate + ATP <=> 2-Phospho-D-glycerate + ADP (R08572, EC 2.7.1.165). Catalysed by glycerate 2-kinase: CNQ82_01955, CNQ82_03640.
* 2-Phospho-D-glycerate <=> Phosphoenolpyruvate. 2-Phospho-D-glycerate <=> Phosphoenolpyruvate + H2O (R00658, EC 4.2.1.11). Catalysed by enolase 1/2/3: CNQ82_03835.
* 2-Phospho-D-glycerate <=> 3-Phospho-D-glycerate (R01518, EC 5.4.2.11, 5.4.2.12). Catalysed by 2,3-bisphosphoglycerate-dependent phosphoglycerate mutase: CNQ82_00865, CNQ82_11545; 2,3-bisphosphoglycerate-independent phosphoglycerate mutase: CNQ82_03830.
* Ammonia <=> Carbamoyl phosphate. ATP + Ammonia + HCO3- <=> ADP + Carbamoyl phosphate + H2O (R00150, EC 2.7.2.2). Catalysed by carbamate kinase: arcC (CNQ82_02200), arcC (CNQ82_02225).
* Ammonia <=> L-Glutamine. L-Glutamine + H2O <=> L-Glutamate + Ammonia (R00256, EC 3.5.1.2, 6.3.5.5). Catalysed by carbamoyl-phosphate synthase large subunit: CNQ82_05910; carbamoyl-phosphate synthase small subunit: CNQ82_05905; phosphoribosylformylglycinamidine synthase subunit PurQ / glutaminase: purQ (CNQ82_05180).
* L-Proline <=> (S)-1-Pyrroline-5-carboxylate. L-Proline + NAD+ <=> (S)-1-Pyrroline-5-carboxylate + NADH + H+ (R01248, EC 1.5.1.2). Catalysed by pyrroline-5-carboxylate reductase: proC (CNQ82_07480).
* L-Proline <=> (S)-1-Pyrroline-5-carboxylate. L-Proline + NADP+ <=> (S)-1-Pyrroline-5-carboxylate + NADPH + H+ (R01251, EC 1.5.1.2). Catalysed by pyrroline-5-carboxylate reductase: proC.
* L-Proline <=> (S)-1-Pyrroline-5-carboxylate. L-Proline + Quinone <=> (S)-1-Pyrroline-5-carboxylate + Hydroquinone (R01253, EC 1.5.5.2). Catalysed by proline dehydrogenase: CNQ82_08640.
* ATP + Glycerol <=> ADP + sn-Glycerol 3-phosphate (R00847, EC 2.7.1.30). Catalysed by glycerol kinase: glpK (CNQ82_06580).
* Links D-Glyceraldehyde and D-Glycerate. D-Glyceraldehyde + NAD+ + H2O <=> D-Glycerate + NADH + H+ (R01752, EC 1.2.1.3). Catalysed by aldehyde dehydrogenase (NAD+): CNQ82_03035, CNQ82_10045.
* Links Triacylglycerol and 1,2-Diacyl-sn-glycerol. Triacylglycerol + H2O <=> 1,2-Diacyl-sn-glycerol + Fatty acid (R02250, EC 3.1.1.3). Catalysed by triacylglycerol lipase: CNQ82_00425.
* Phosphatidate <=> CDP-diacylglycerol. CTP + Phosphatidate <=> Diphosphate + CDP-diacylglycerol (R01799, EC 2.7.7.41). Catalysed by phosphatidate cytidylyltransferase: CNQ82_06335.
* Phosphatidate <=> 1-Acyl-sn-glycerol 3-phosphate. Phosphatidate + CoA <=> 1-Acyl-sn-glycerol 3-phosphate + Acyl-CoA (R02241, EC 2.3.1.51). Catalysed by 1-acyl-sn-glycerol-3-phosphate acyltransferase: CNQ82_08465.
* 1,2-Diacyl-sn-glycerol <=> Phosphatidate. ATP + 1,2-Diacyl-sn-glycerol <=> ADP + Phosphatidate (R02240, EC 2.7.1.107). Catalysed by diacylglycerol kinase (ATP): CNQ82_09325.
* ADP <=> ATP. ATP + NDP <=> ADP + Nucleoside triphosphate (R00331, EC 2.7.4.6). Catalysed by nucleoside-diphosphate kinase: CNQ82_07345.
* L-Ornithine <=> L-Glutamate 5-semialdehyde. L-Ornithine + 2-Oxoglutarate <=> L-Glutamate 5-semialdehyde + L-Glutamate (R00667, EC 2.6.1.13). Catalysed by ornithine--oxo-acid transaminase: CNQ82_04575.
* sn-Glycerol 3-phosphate <=> Glycerone phosphate. sn-Glycerol 3-phosphate + NAD+ <=> Glycerone phosphate + NADH + H+ (R00842, EC 1.1.1.94). Catalysed by glycerol-3-phosphate dehydrogenase (NAD(P)+): CNQ82_07370.
* sn-Glycerol 3-phosphate <=> Glycerone phosphate. sn-Glycerol 3-phosphate + NADP+ <=> Glycerone phosphate + NADPH + H+ (R00844, EC 1.1.1.94). Catalysed by glycerol-3-phosphate dehydrogenase (NAD(P)+): CNQ82_07370.
* sn-Glycerol 3-phosphate <=> Glycerone phosphate. sn-Glycerol 3-phosphate + FAD <=> Glycerone phosphate + FADH2 (R00848, EC 1.1.5.3). Catalysed by glycerol-3-phosphate dehydrogenase: CNQ82_06585.
* sn-Glycerol 3-phosphate <=> 1-Acyl-sn-glycerol 3-phosphate. Acyl phosphate + sn-Glycerol 3-phosphate <=> 1-Acyl-sn-glycerol 3-phosphate + Orthophosphate (R12241, EC 2.3.1.275). Catalysed by acyl phosphate:glycerol-3-phosphate acyltransferase: plsY (CNQ82_06810).
* D-Ribulose 5-phosphate <=> D-Xylulose 5-phosphate (R01529, EC 5.1.3.1). Catalysed by ribulose-phosphate 3-epimerase: CNQ82_06075.
* 2-Polyprenyl-6-methoxy-1,4-benzoquinone <=> 2-Polyprenyl-3-methyl-6-methoxy-1,4-benzoquinone. 2-Polyprenyl-6-methoxy-1,4-benzoquinone + S-Adenosyl-L-methionine <=> 2-Polyprenyl-3-methyl-6-methoxy-1,4-benzoquinone + S-Adenosyl-L-homocysteine (R08774). Catalysed by demethylmenaquinone methyltransferase / 2-methoxy-6-polyprenyl-1,4-benzoquinol methylase: CNQ82_07355.
* D-Fructose 6-phosphate <=> D-Fructose 1,6-bisphosphate. ATP + D-Fructose 6-phosphate <=> ADP + D-Fructose 1,6-bisphosphate (R00756, EC 2.7.1.11). Catalysed by 6-phosphofructokinase 1: pfkA (CNQ82_08325).
* D-Fructose 1,6-bisphosphate <=> Glycerone phosphate + D-Glyceraldehyde 3-phosphate (R01068, EC 4.1.2.13). Catalysed by fructose-bisphosphate aldolase, class I: CNQ82_02815; fructose-bisphosphate aldolase, class II: CNQ82_10060.
* D-Glyceraldehyde 3-phosphate <=> Glycerone phosphate (R01015, EC 5.3.1.1). Catalysed by triosephosphate isomerase (TIM): CNQ82_03825.
* D-Glyceraldehyde 3-phosphate <=> 3-Phospho-D-glyceroyl phosphate. D-Glyceraldehyde 3-phosphate + Orthophosphate + NAD+ <=> 3-Phospho-D-glyceroyl phosphate + NADH + H+ (R01061, EC 1.2.1.12, 1.2.1.59). Catalysed by glyceraldehyde 3-phosphate dehydrogenase (phosphorylating): gap (CNQ82_03815); glyceraldehyde-3-phosphate dehydrogenase (NAD(P)+) (phosphorylating): CNQ82_08270.
* D-Glyceraldehyde 3-phosphate <=> 3-Phospho-D-glyceroyl phosphate. D-Glyceraldehyde 3-phosphate + Orthophosphate + NADP+ <=> 3-Phospho-D-glyceroyl phosphate + NADPH + H+ (R01063, EC 1.2.1.59). Catalysed by glyceraldehyde-3-phosphate dehydrogenase (NAD(P)+) (phosphorylating): CNQ82_08270.
* D-Glyceraldehyde 3-phosphate + D-Fructose 6-phosphate <=> D-Erythrose 4-phosphate + D-Xylulose 5-phosphate. D-Fructose 6-phosphate + D-Glyceraldehyde 3-phosphate <=> D-Erythrose 4-phosphate + D-Xylulose 5-phosphate (R01067, EC 2.2.1.1). Catalysed by transketolase: tkt (CNQ82_06755).
* D-Glyceraldehyde 3-phosphate + Sedoheptulose 7-phosphate <=> D-Xylulose 5-phosphate + D-Ribose 5-phosphate. Sedoheptulose 7-phosphate + D-Glyceraldehyde 3-phosphate <=> D-Ribose 5-phosphate + D-Xylulose 5-phosphate (R01641, EC 2.2.1.1). Catalysed by transketolase: tkt.
* D-Ribose 5-phosphate <=> 5-Phospho-alpha-D-ribose 1-diphosphate. ATP + D-Ribose 5-phosphate <=> AMP + 5-Phospho-alpha-D-ribose 1-diphosphate (R01049, EC 2.7.6.1). Catalysed by ribose-phosphate pyrophosphokinase: CNQ82_00330.
* D-Ribose 5-phosphate <=> D-Ribulose 5-phosphate (R01056, EC 5.3.1.6). Catalysed by ribose 5-phosphate isomerase A: CNQ82_11165.
* D-Glyceraldehyde 3-phosphate + Sedoheptulose 7-phosphate <=> D-Erythrose 4-phosphate + D-Fructose 6-phosphate. Sedoheptulose 7-phosphate + D-Glyceraldehyde 3-phosphate <=> D-Erythrose 4-phosphate + D-Fructose 6-phosphate (R08575, EC 2.2.1.2). Catalysed by transaldolase: CNQ82_08695.
* D-Fructose 6-phosphate <=> D-Fructose 1,6-bisphosphate. D-Fructose 1,6-bisphosphate + H2O <=> D-Fructose 6-phosphate + Orthophosphate (R00762, EC 3.1.3.11). Catalysed by fructose-1,6-bisphosphatase III: CNQ82_11800.
* 2-Oxoadipate <=> Glutaryl-CoA. 2-Oxoadipate + CoA + NAD+ <=> Glutaryl-CoA + CO2 + NADH + H+ (R01933, EC 1.2.1.-). Catalysed by dihydrolipoyl dehydrogenase: lpdA; 2-oxoglutarate dehydrogenase E2 component (dihydrolipoamide succinyltransferase): sucB.
* Glutaryl-CoA <=> Crotonoyl-CoA. Glutaryl-CoA + Electron-transferring flavoprotein <=> Crotonoyl-CoA + Reduced electron-transferring flavoprotein + CO2 (R02488, EC 1.3.8.6). Catalysed by glutaryl-CoA dehydrogenase: CNQ82_01355.
* Indole <=> L-Tryptophan. L-Serine + Indole <=> L-Tryptophan + H2O (R00674, EC 4.2.1.20). Catalysed by tryptophan synthase alpha chain: CNQ82_06925; tryptophan synthase beta chain: trpB.
* 2,3,4,5-Tetrahydrodipicolinate <=> N-Acetyl-L-2-amino-6-oxopimelate. 2,3,4,5-Tetrahydrodipicolinate + Acetyl-CoA + H2O <=> N-Acetyl-L-2-amino-6-oxopimelate + CoA (R04364, EC 2.3.1.89). Catalysed by tetrahydrodipicolinate N-acetyltransferase: dapD (CNQ82_07035).
* L-Arginine <=> L-Citrulline. L-Arginine + H2O <=> L-Citrulline + Ammonia (R00552, EC 3.5.3.6). Catalysed by arginine deiminase: arcA (CNQ82_03110).
* Prephenate <=> 3-(4-Hydroxyphenyl)pyruvate. Prephenate + NAD+ <=> 3-(4-Hydroxyphenyl)pyruvate + CO2 + NADH + H+ (R01728, EC 1.3.1.12). Catalysed by prephenate dehydrogenase: CNQ82_06885.
* Isocitrate <=> Oxalosuccinate. Isocitrate + NADP+ <=> Oxalosuccinate + NADPH + H+ (R01899, EC 1.1.1.42). Catalysed by isocitrate dehydrogenase: CNQ82_08300.
* Oxalosuccinate <=> 2-Oxoglutarate. Oxalosuccinate <=> 2-Oxoglutarate + CO2 (R00268, EC 1.1.1.42). Catalysed by isocitrate dehydrogenase: CNQ82_08300.
* (S)-Malate <=> Oxaloacetate. (S)-Malate + Quinone <=> Oxaloacetate + Hydroquinone (R00361, EC 1.1.5.4). Catalysed by malate dehydrogenase (quinone): mqo (CNQ82_11315).
* (S)-Malate <=> Fumarate. (S)-Malate <=> Fumarate + H2O (R01082, EC 4.2.1.2). Catalysed by fumarate hydratase, class II: fumC (CNQ82_08960).
* D-Glucose 1-phosphate <=> alpha-D-Glucose 6-phosphate (R00959, EC 5.4.2.2). Catalysed by phosphoglucomutase: CNQ82_05055.
* alpha-D-Glucose 6-phosphate <=> beta-D-Glucose 6-phosphate (R02739, EC 5.3.1.9). Catalysed by glucose-6-phosphate isomerase: CNQ82_04595.
* beta-D-Glucose 6-phosphate <=> D-Glucono-1,5-lactone 6-phosphate. beta-D-Glucose 6-phosphate + NADP+ <=> D-Glucono-1,5-lactone 6-phosphate + NADPH + H+ (R02736, EC 1.1.1.363, 1.1.1.49). Catalysed by glucose-6-phosphate 1-dehydrogenase: CNQ82_07490.
* D-Glucono-1,5-lactone 6-phosphate <=> 6-Phospho-D-gluconate. D-Glucono-1,5-lactone 6-phosphate + H2O <=> 6-Phospho-D-gluconate (R02035, EC 3.1.1.31). Catalysed by 6-phosphogluconolactonase: CNQ82_09445.
* 6-Phospho-D-gluconate <=> D-Ribulose 5-phosphate. 6-Phospho-D-gluconate + NADP+ <=> D-Ribulose 5-phosphate + CO2 + NADPH + H+ (R01528, EC 1.1.1.44). Catalysed by 6-phosphogluconate dehydrogenase: gndA (CNQ82_07500).
* 6-Phospho-D-gluconate <=> D-Ribulose 5-phosphate. 6-Phospho-D-gluconate + NAD+ <=> D-Ribulose 5-phosphate + CO2 + NADH + H+ (R10221, EC 1.1.1.343). Catalysed by 6-phosphogluconate dehydrogenase: gndA.
* beta-D-Glucose 6-phosphate <=> D-Glucono-1,5-lactone 6-phosphate. beta-D-Glucose 6-phosphate + NAD+ <=> D-Glucono-1,5-lactone 6-phosphate + NADH + H+ (R10907, EC 1.1.1.363). Catalysed by glucose-6-phosphate 1-dehydrogenase: CNQ82_07490.
* alpha-D-Glucose 6-phosphate <=> beta-D-Fructose 6-phosphate (R02740, EC 5.3.1.9). Catalysed by glucose-6-phosphate isomerase: CNQ82_04595.
* alpha-D-Glucose 6-phosphate <=> D-Fructose 6-phosphate (R13199, EC 5.3.1.9). Catalysed by glucose-6-phosphate isomerase: CNQ82_04595.
* D-Glucose 1-phosphate <=> D-Glucose 6-phosphate (R08639, EC 5.4.2.2). Catalysed by phosphoglucomutase: CNQ82_05055.
* D-Glucose 6-phosphate <=> D-Glucose. ATP + D-Glucose <=> ADP + D-Glucose 6-phosphate (R00299, EC 2.7.1.2). Catalysed by glucokinase: CNQ82_07685.
* D-Gluconic acid <=> 6-Phospho-D-gluconate. ATP + D-Gluconic acid <=> ADP + 6-Phospho-D-gluconate (R01737, EC 2.7.1.12). Catalysed by gluconokinase: gntK (CNQ82_11735).
* D-Glucose 6-phosphate <=> D-Fructose 6-phosphate (R00771, EC 5.3.1.9). Catalysed by glucose-6-phosphate isomerase: CNQ82_04595.
* 1D-myo-Inositol 3-phosphate <=> myo-Inositol. 1D-myo-Inositol 3-phosphate + H2O <=> myo-Inositol + Orthophosphate (R01187, EC 3.1.3.25). Catalysed by myo-inositol-1(or 4)-monophosphatase: CNQ82_05390, CNQ82_11045.
* L-Homoserine <=> O-Succinyl-L-homoserine. Succinyl-CoA + L-Homoserine <=> CoA + O-Succinyl-L-homoserine (R01777, EC 2.3.1.46). Catalysed by homoserine O-succinyltransferase/O-acetyltransferase: CNQ82_06860.
* Succinate <=> Succinyl-CoA. ATP + Succinate + CoA <=> ADP + Orthophosphate + Succinyl-CoA (R00405, EC 6.2.1.5). Catalysed by succinyl-CoA synthetase alpha subunit: sucD (CNQ82_06265); succinyl-CoA synthetase beta subunit: CNQ82_06260.
* Succinate <=> Fumarate. Quinone + Succinate <=> Hydroquinone + Fumarate (R02164, EC 1.3.5.1). Catalysed by succinate dehydrogenase flavoprotein subunit: sdhA (CNQ82_05565); succinate dehydrogenase iron-sulfur subunit: sdhB (CNQ82_05570); succinate dehydrogenase cytochrome b subunit: CNQ82_05560.
* L-Threonine <=> Glycine. L-Threonine <=> Glycine + Acetaldehyde (R00751, EC 4.1.2.48). Catalysed by threonine aldolase: CNQ82_09585.
* L-Threonine <=> 2-Oxobutanoate. L-Threonine <=> 2-Oxobutanoate + Ammonia (R00996, EC 4.3.1.19). Catalysed by threonine dehydratase: ilvA.
* Penicillin <=> 6-Aminopenicillanate. Penicillin + H2O <=> Carboxylate + 6-Aminopenicillanate (R02170, EC 3.5.1.11). Catalysed by penicillin V amidase: CNQ82_12925.
* Fe-coproporphyrin III <=> Coproporphyrin III. Fe-coproporphyrin III + 2 H+ <=> Coproporphyrin III + Fe2+ (R11329, EC 4.99.1.9). Catalysed by protoporphyrin/coproporphyrin ferrochelatase: hemH.
* Aminofructose 6-phosphate <=> Iminoerythrose 4-phosphate. Aminofructose 6-phosphate + D-Ribose 5-phosphate <=> Iminoerythrose 4-phosphate + Sedoheptulose 7-phosphate (R06590, EC 2.2.1.1). Catalysed by transketolase: tkt.
* 4,4'-Diaponeurosporene <=> 4,4'-Diaponeurosporenic acid. 4,4'-Diaponeurosporene + 3 Reduced acceptor + 3 Oxygen <=> 4,4'-Diaponeurosporenic acid + 3 Acceptor + 4 H2O (R07654). Catalysed by diapolycopene oxygenase: CNQ82_01430.
* 4,4'-Diaponeurosporene <=> 4,4'-Diapolycopene. 4,4'-Diaponeurosporene + FAD <=> 4,4'-Diapolycopene + FADH2 (R09746, EC 1.3.8.2). Catalysed by 4,4'-diapophytoene desaturase: crtI.
* 4,4'-Diapolycopene <=> 4,4'-Diapolycopenedial. 4,4'-Diapolycopene + 4 Reduced acceptor + 4 Oxygen <=> 4,4'-Diapolycopenedial + 4 Acceptor + 6 H2O (R09671, EC 1.14.99.44). Catalysed by diapolycopene oxygenase: CNQ82_01430.
* 4,4'-Diapolycopenedial <=> 4,4'-Diapolycopene-4,4'-dioate. 4,4'-Diapolycopenedial + 2 H2O + 2 Acceptor <=> 4,4'-Diapolycopene-4,4'-dioate + 2 Reduced acceptor (R11914, EC 1.2.99.10). Catalysed by 4,4'-diapolycopenoate synthase / 4,4'-diaponeurosporenal dehydrogenase: CNQ82_09420.
* AMP <=> ADP. ATP + AMP <=> 2 ADP (R00127, EC 2.7.4.3). Catalysed by adenylate kinase: CNQ82_10575.
* IMP <=> 1-(5'-Phosphoribosyl)-5-formamido-4-imidazolecarboxamide. IMP + H2O <=> 1-(5'-Phosphoribosyl)-5-formamido-4-imidazolecarboxamide (R01127, EC 3.5.4.10). Catalysed by phosphoribosylaminoimidazolecarboxamide formyltransferase / IMP cyclohydrolase: purH (CNQ82_05205).
* IMP <=> Xanthosine 5'-phosphate. IMP + NAD+ + H2O <=> Xanthosine 5'-phosphate + NADH + H+ (R01130, EC 1.1.1.205). Catalysed by IMP dehydrogenase: guaB (CNQ82_00790).
* Xanthosine 5'-phosphate <=> Xanthine. Xanthosine 5'-phosphate + Diphosphate <=> Xanthine + 5-Phospho-alpha-D-ribose 1-diphosphate (R02142, EC 2.4.2.22, 2.4.2.8). Catalysed by hypoxanthine phosphoribosyltransferase: hpt (CNQ82_00280); xanthine phosphoribosyltransferase: xpt (CNQ82_00800).
* Xanthosine <=> Xanthine. Xanthosine + Orthophosphate <=> Xanthine + alpha-D-Ribose 1-phosphate (R02297, EC 2.4.2.1). Catalysed by purine-nucleoside phosphorylase: deoD (CNQ82_10125).
* L-Asparagine <=> L-Aspartate. L-Asparagine + H2O <=> L-Aspartate + Ammonia (R00485, EC 3.5.1.1). Catalysed by L-asparaginase: CNQ82_07390.
* Sulfate <=> Adenylyl sulfate. ATP + Sulfate <=> Diphosphate + Adenylyl sulfate (R00529, EC 2.7.7.4). Catalysed by sulfate adenylyltransferase: sat (CNQ82_00735).
* (S)-Lactate <=> Pyruvate. (S)-Lactate + NAD+ <=> Pyruvate + NADH + H+ (R00703, EC 1.1.1.27). Catalysed by L-lactate dehydrogenase: CNQ82_08630, CNQ82_12295.
* 5-Phosphoribosylamine <=> 5-Phospho-alpha-D-ribose 1-diphosphate. 5-Phosphoribosylamine + Diphosphate + L-Glutamate <=> L-Glutamine + 5-Phospho-alpha-D-ribose 1-diphosphate + H2O (R01072, EC 2.4.2.14). Catalysed by amidophosphoribosyltransferase: CNQ82_05190.
* L-Leucine <=> 4-Methyl-2-oxopentanoate. L-Leucine + 2-Oxoglutarate <=> 4-Methyl-2-oxopentanoate + L-Glutamate (R01090, EC 2.6.1.42). Catalysed by branched-chain amino acid aminotransferase: CNQ82_12905.
* alpha-D-Glucose <=> beta-D-Glucose (R01602, EC 5.1.3.3). Catalysed by aldose 1-epimerase: CNQ82_11170.
* beta-D-Glucose <=> beta-D-Glucose 6-phosphate. ATP + beta-D-Glucose <=> ADP + beta-D-Glucose 6-phosphate (R01600, EC 2.7.1.2). Catalysed by glucokinase: CNQ82_07685.
* Apo-[acyl-carrier protein] <=> Acyl-carrier protein. CoA + Apo-[acyl-carrier protein] <=> Adenosine 3',5'-bisphosphate + Acyl-carrier protein (R01625, EC 2.7.8.7). Catalysed by holo-[acyl-carrier protein] synthase: CNQ82_09800.
* alpha-D-Glucose <=> alpha-D-Glucose 6-phosphate. ATP + alpha-D-Glucose <=> ADP + alpha-D-Glucose 6-phosphate (R01786, EC 2.7.1.2). Catalysed by glucokinase: CNQ82_07685.
* Prunasin <=> Mandelonitrile. Prunasin + H2O <=> Mandelonitrile + D-Glucose (R02558, EC 3.2.1.21). Catalysed by beta-glucosidase: CNQ82_01650.
* (R,R)-Butane-2,3-diol <=> (R)-Acetoin. (R,R)-Butane-2,3-diol + NAD+ <=> (R)-Acetoin + NADH + H+ (R02946, EC 1.1.1.4). Catalysed by (R,R)-butanediol dehydrogenase / meso-butanediol dehydrogenase / diacetyl reductase: CNQ82_01680; meso-butanediol dehydrogenase / (S,S)-butanediol dehydrogenase / diacetyl reductase: CNQ82_00725.
* Prunasin <=> Amygdalin. Prunasin + D-Glucose <=> Amygdalin + H2O (R02985, EC 3.2.1.21). Catalysed by beta-glucosidase: CNQ82_01650.
* Links (S)-2-Methylbutanoyl-CoA and CoA. (S)-2-Methylbutanoyl-CoA + Enzyme N6-(dihydrolipoyl)lysine <=> CoA + [Dihydrolipoyllysine-residue (2-methylpropanoyl)transferase] S-(2-methylbutanoyl)dihydrolipoyllysine (R03174, EC 2.3.1.168). Catalysed by 2-oxoisovalerate dehydrogenase E2 component (dihydrolipoyl transacylase): CNQ82_07520.
* (S,S)-Butane-2,3-diol <=> (S)-Acetoin. (S,S)-Butane-2,3-diol + NAD+ <=> (S)-Acetoin + NADH + H+ (R03707, EC 1.1.1.76). Catalysed by meso-butanediol dehydrogenase / (S,S)-butanediol dehydrogenase / diacetyl reductase: CNQ82_00725.
* 5-Phosphoribosylamine <=> 5'-Phosphoribosylglycinamide. ATP + 5-Phosphoribosylamine + Glycine <=> ADP + Orthophosphate + 5'-Phosphoribosylglycinamide (R04144, EC 6.3.4.13). Catalysed by phosphoribosylamine---glycine ligase: CNQ82_05210.
* 5'-Phosphoribosylglycinamide <=> 5'-Phosphoribosyl-N-formylglycinamide. 10-Formyltetrahydrofolate + 5'-Phosphoribosylglycinamide <=> Tetrahydrofolate + 5'-Phosphoribosyl-N-formylglycinamide (R04325, EC 2.1.2.2). Catalysed by phosphoribosylglycinamide formyltransferase 1: purN (CNQ82_05200).
* 5'-Phosphoribosyl-N-formylglycinamide <=> 2-(Formamido)-N1-(5'-phosphoribosyl)acetamidine. ATP + 5'-Phosphoribosyl-N-formylglycinamide + L-Glutamine + H2O <=> ADP + Orthophosphate + 2-(Formamido)-N1-(5'-phosphoribosyl)acetamidine + L-Glutamate (R04463, EC 6.3.5.3). Catalysed by phosphoribosylformylglycinamidine synthase subunit PurS: purS (CNQ82_05175); phosphoribosylformylglycinamidine synthase subunit PurQ / glutaminase: purQ; phosphoribosylformylglycinamidine synthase subunit PurL: purL (CNQ82_05185).
* 2-(Formamido)-N1-(5'-phosphoribosyl)acetamidine <=> Aminoimidazole ribotide. ATP + 2-(Formamido)-N1-(5'-phosphoribosyl)acetamidine <=> ADP + Orthophosphate + Aminoimidazole ribotide (R04208, EC 6.3.3.1). Catalysed by phosphoribosylformylglycinamidine cyclo-ligase: CNQ82_05195.
* Aminoimidazole ribotide <=> 5-Carboxyamino-1-(5-phospho-D-ribosyl)imidazole. ATP + Aminoimidazole ribotide + HCO3- <=> ADP + Orthophosphate + 5-Carboxyamino-1-(5-phospho-D-ribosyl)imidazole (R07404, EC 6.3.4.18). Catalysed by 5-(carboxyamino)imidazole ribonucleotide synthase: purK (CNQ82_05165).
* 5-Carboxyamino-1-(5-phospho-D-ribosyl)imidazole <=> 1-(5-Phospho-D-ribosyl)-5-amino-4-imidazolecarboxylate (R07405, EC 5.4.99.18). Catalysed by 5-(carboxyamino)imidazole ribonucleotide mutase: purE (CNQ82_05160).
* 1-(5-Phospho-D-ribosyl)-5-amino-4-imidazolecarboxylate <=> 1-(5'-Phosphoribosyl)-5-amino-4-(N-succinocarboxamide)-imidazole. ATP + 1-(5-Phospho-D-ribosyl)-5-amino-4-imidazolecarboxylate + L-Aspartate <=> ADP + Orthophosphate + 1-(5'-Phosphoribosyl)-5-amino-4-(N-succinocarboxamide)-imidazole (R04591, EC 6.3.2.6). Catalysed by phosphoribosylaminoimidazole-succinocarboxamide synthase: CNQ82_05170.
* 1-(5'-Phosphoribosyl)-5-amino-4-(N-succinocarboxamide)-imidazole <=> 1-(5'-Phosphoribosyl)-5-amino-4-imidazolecarboxamide. 1-(5'-Phosphoribosyl)-5-amino-4-(N-succinocarboxamide)-imidazole <=> Fumarate + 1-(5'-Phosphoribosyl)-5-amino-4-imidazolecarboxamide (R04559, EC 4.3.2.2). Catalysed by adenylosuccinate lyase: purB (CNQ82_09380).
* 1-(5'-Phosphoribosyl)-5-amino-4-imidazolecarboxamide <=> 1-(5'-Phosphoribosyl)-5-formamido-4-imidazolecarboxamide. 10-Formyltetrahydrofolate + 1-(5'-Phosphoribosyl)-5-amino-4-imidazolecarboxamide <=> Tetrahydrofolate + 1-(5'-Phosphoribosyl)-5-formamido-4-imidazolecarboxamide (R04560, EC 2.1.2.3). Catalysed by phosphoribosylaminoimidazolecarboxamide formyltransferase / IMP cyclohydrolase: purH.
* N6-Acetyl-LL-2,6-diaminoheptanedioate <=> N-Acetyl-L-2-amino-6-oxopimelate. N6-Acetyl-LL-2,6-diaminoheptanedioate + 2-Oxoglutarate <=> N-Acetyl-L-2-amino-6-oxopimelate + L-Glutamate (R04467, EC 2.6.1.-). Catalysed by aminotransferase: CNQ82_05020.
* 2-Octaprenyl-6-methoxy-1,4-benzoquinone <=> 2-Octaprenyl-3-methyl-6-methoxy-1,4-benzoquinone. 2-Octaprenyl-6-methoxy-1,4-benzoquinone + S-Adenosyl-L-methionine <=> 2-Octaprenyl-3-methyl-6-methoxy-1,4-benzoquinone + S-Adenosyl-L-homocysteine (R04990). Catalysed by demethylmenaquinone methyltransferase / 2-methoxy-6-polyprenyl-1,4-benzoquinol methylase: CNQ82_07355.
* meso-2,3-Butanediol <=> (S)-Acetoin. meso-2,3-Butanediol + NAD+ <=> (S)-Acetoin + NADH + H+ (R10504, EC 1.1.1.-). Catalysed by (R,R)-butanediol dehydrogenase / meso-butanediol dehydrogenase / diacetyl reductase: CNQ82_01680.
* meso-2,3-Butanediol <=> (R)-Acetoin. meso-2,3-Butanediol + NAD+ <=> (R)-Acetoin + NADH + H+ (R10505, EC 1.1.1.-). Catalysed by meso-butanediol dehydrogenase / (S,S)-butanediol dehydrogenase / diacetyl reductase: CNQ82_00725.
* Links Sinigrin and Sinigrin-6-phosphate. Sinigrin + Protein N(pi)-phospho-L-histidine <=> Sinigrin-6-phosphate + Protein histidine (R13791, EC 2.7.1.-). Catalysed by beta-glucoside PTS system EIICBA component: CNQ82_01395.
* UDP-glucose <=> D-Glucose 1-phosphate. UTP + D-Glucose 1-phosphate <=> Diphosphate + UDP-glucose (R00289, EC 2.7.7.9). Catalysed by UTP--glucose-1-phosphate uridylyltransferase: galU (CNQ82_02985), galU (CNQ82_03360).
* D-Fructose <=> D-Fructose 6-phosphate. ATP + D-Fructose <=> ADP + D-Fructose 6-phosphate (R00760, EC 2.7.1.4). Catalysed by fructokinase: CNQ82_02630.
* Sucrose <=> D-Fructose. Sucrose + H2O <=> D-Fructose + D-Glucose (R00801, EC 3.2.1.26). Catalysed by beta-fructofuranosidase: CNQ82_09645.
* (S)-3-Methyl-2-oxopentanoic acid + Enzyme N6-(lipoyl)lysine <=> [Dihydrolipoyllysine-residue (2-methylpropanoyl)transferase] S-(2-methylbutanoyl)dihydrolipoyllysine + CO2 (R04225, EC 1.2.4.4). Catalysed by 2-oxoisovalerate dehydrogenase E1 component subunit alpha: CNQ82_07530; 2-oxoisovalerate dehydrogenase E1 component subunit beta: CNQ82_07525.
* Enzyme N6-(dihydrolipoyl)lysine + NAD+ <=> Enzyme N6-(lipoyl)lysine + NADH + H+ (R07618, EC 1.8.1.4). Catalysed by dihydrolipoyl dehydrogenase: lpdA.
* Sinigrin-6-phosphate + H2O <=> Allyl isothiocyanate + Sulfate + D-Glucose 6-phosphate (R13792, EC 3.2.1.86). Catalysed by 6-phospho-beta-glucosidase: CNQ82_01405.

## Other genes on the map
* CNQ82_09405: nitric oxide synthase [K00491; EC 1.14.14.47]
* CNQ82_10435: pyruvate, phosphate dikinase [K01006; EC 2.7.9.1]
* plsX (CNQ82_06125): phosphate acyltransferase PlsX [K03621; EC 2.3.1.274]

## Modules complete in this genome
* Valine/isoleucine biosynthesis, pyruvate => valine / 2-oxobutanoate => isoleucine (M00019)
* Cysteine biosynthesis, serine => cysteine (M00021)
* Tryptophan biosynthesis, chorismate => tryptophan (M00023)
* Riboflavin biosynthesis, plants and bacteria, GTP => riboflavin/FMN/FAD (M00125)
* C10-C20 isoprenoid biosynthesis, bacteria (M00364)
* Menaquinone biosynthesis, chorismate (+ polyprenyl-PP) => menaquinol (M00116)
* Pantothenate biosynthesis, valine/L-aspartate => pantothenate (M00119)
* Threonine biosynthesis, aspartate => homoserine => threonine (M00018)
* Leucine biosynthesis, 2-oxoisovalerate => 2-oxoisocaproate (M00432)
* Staphyloferrin A biosynthesis, L-ornithine => staphyloferrin A (M00876)
* Staphyloxanthin biosynthesis, bacteria, farnesyl-PP => staphyloxanthin (M01038)

## Related pathways
* Glycolysis / Gluconeogenesis; Citrate cycle (TCA cycle); Pentose phosphate pathway; Ubiquinone and other terpenoid-quinone biosynthesis; Arginine biosynthesis; Purine metabolism; Alanine, aspartate and glutamate metabolism; Glycine, serine and threonine metabolism; Monobactam biosynthesis; Cysteine and methionine metabolism; Valine, leucine and isoleucine degradation; Valine, leucine and isoleucine biosynthesis; Lysine biosynthesis; Histidine metabolism; Tryptophan metabolism; Phenylalanine, tyrosine and tryptophan biosynthesis; Novobiocin biosynthesis; Phosphonate and phosphinate metabolism; Cyanoamino acid metabolism; Starch and sucrose metabolism; Streptomycin biosynthesis; Glycerophospholipid metabolism; alpha-Linolenic acid metabolism; Glyoxylate and dicarboxylate metabolism; Butanoate metabolism; Riboflavin metabolism; Pantothenate and CoA biosynthesis; Porphyrin metabolism; Terpenoid backbone biosynthesis; Carotenoid biosynthesis; Biosynthesis of various other secondary metabolites; Biosynthesis of various plant secondary metabolites
